Glycine, serine, alanine, and threonine metabolism in Bdellovibrio bacteriovorus HD100
Subsystem of AGORA2 Bdellovibrio bacteriovorus HD100, a genome-scale metabolic model of Bdellovibrio bacteriovorus HD100, version 2.01. It holds 9 reactions and 13 genes.

- L-Aspartate 4-semialdehyde + NADP+ + phosphate <-> 4-Phospho-L-aspartate + H+ + NADPH in the cytosol. aspartate-semialdehyde dehydrogenase (EC 1.2.1.11), encoded by BD_RS02225. MetaNetX MNXR832.
- L-aspartate + ATP <-> 4-Phospho-L-aspartate + ADP in the cytosol. aspartate kinase (EC 2.7.2.4), encoded by BD_RS02410 or lysC. MetaNetX MNXR861.
- L-serine + 5,6,7,8-Tetrahydrofolate <-> Glycine + H2O + 5,10-Methylenetetrahydrofolate in the cytosol. Glycine Hydroxymethyltransferase, Reversible (EC 2.1.2.1), encoded by glyA. Rhea 15484; KEGG R00945; MetaNetX MNXR100142.
- Glycine + H+ + Lipoylprotein -> S-Aminomethyldihydrolipoylprotein + CO2 in the cytosol. glycine-cleavage complex (EC 1.4.4.2), encoded by gcvP. MetaNetX MNXR55549.
- S-Aminomethyldihydrolipoylprotein + 5,6,7,8-Tetrahydrofolate -> Dihydrolipolprotein + 5,10-Methylenetetrahydrofolate + Ammonium in the cytosol. glycine cleavage complex (EC 2.1.2.10), encoded by gcvT and (gcvH or BD_RS01230). MetaNetX MNXR82977.
- Dihydrolipolprotein + NAD+ -> H+ + Lipoylprotein + NADH in the cytosol. glycine-cleavage complex (EC 1.8.1.4), encoded by ((gcvH or BD_RS01230) and gcvP) or unknown genes and (BD_RS01230 or gcvH)). MetaNetX MNXR2572.
- L-threonine <-> Acetaldehyde + Glycine in the cytosol. Threonine Aldolase (EC 4.1.2.5), encoded by BD_RS08255. MetaNetX MNXR5055.
- 3-Phospho-D-glycerate + NAD+ <-> 3-phosphonatooxypyruvate(3-) + H+ + NADH in the cytosol. 3-Phospho-D-glycerateNAD+ 2-oxidoreductase (EC 1.1.1.95), encoded by BD_RS14640 or serA or BD_RS06635. MetaNetX MNXR4184.
- L-threonine -> 2-Oxobutanoate + Ammonium in the cytosol. L-Threonine Deaminase (EC 4.3.1.19), encoded by ilvA. KEGG R00996; MetaNetX MNXR104714.

Genes: BD_RS02225, BD_RS02410, lysC, gcvP, gcvT, gcvH, BD_RS01230, glyA, BD_RS14640, serA, BD_RS06635, BD_RS08255, ilvA